L-arginine degradation VI (arginase 2 pathway) in an organism or community that the file does not name
Subsystem of 2_gapfilling_blastp (AuReMe/MeneVal), a genome-scale metabolic model of an organism or community that the file does not name. It holds 3 reactions and 2 genes.

- L-ornithine + 2-oxoglutarate ⇌ L-glutamate + L-glutamate-5-semialdehyde in the cytosol. Ornithine--oxo-glutarate aminotransferase, encoded by c3828.
- H+ + H2O + (S)-1-pyrroline-5-carboxylate ⇌ L-glutamate-5-semialdehyde in the cytosol. L-glutamate 5-semialdehyde dehydratase (spontaneous), no gene assigned.
- (S)-1-pyrroline-5-carboxylate + 2 H+ + NAD(P)H → L-proline + NAD(P)+ in the cytosol. Pyrroline-5-carboxylate reductase, encoded by c0493.

Genes: c3828, c0493